Cardiolipin Biosynthesis CL(18:0/18:0/20:2(11Z,14Z)/14:0) (SMP0212409)

Organism: Homo sapiens
Category: Metabolic

Description
Cardiolipin (CL) is an important component of the inner mitochondrial membrane where it constitutes about 20% of the total lipid composition. It is essential for the optimal function of numerous enzymes that are involved in mitochondrial energy metabolism (Wikipedia). Cardiolipin biosynthesis occurs mainly in the mitochondria, but there also exists an alternative synthesis route for CDP-diacylglycerol that takes place in the endoplasmic reticulum. This second route may supplement this pathway. All membrane-localized enzymes are coloured dark green in the image. First, dihydroxyacetone phosphate (or glycerone phosphate) from glycolysis is used by the cytosolic enzyme glycerol-3-phosphate dehydrogenase [NAD(+)] to synthesize sn-glycerol 3-phosphate. Second, the mitochondrial outer membrane enzyme glycerol-3-phosphate acyltransferase esterifies an acyl-group to the sn-1 position of sn-glycerol 3-phosphate to form 1-acyl-sn-glycerol 3-phosphate (lysophosphatidic acid or LPA). Third, the enzyme 1-acyl-sn-glycerol-3-phosphate acyltransferase converts LPA into phosphatidic acid (PA or 1,2-diacyl-sn-glycerol 3-phosphate) by esterifying an acyl-group to the sn-2 position of the glycerol backbone. PA is then transferred to the inner mitochondrial membrane to continue cardiolipin synthesis. Fourth, magnesium-dependent phosphatidate cytidylyltransferase catalyzes the conversion of PA into CDP-diacylglycerol. Fifth, CDP-diacylglycerol--glycerol-3-phosphate 3-phosphatidyltransferase synthesizes phosphatidylglycerophosphate (PGP). Sixth, phosphatidylglycerophosphatase and protein-tyrosine phosphatase dephosphorylates PGP to form phosphatidylglycerol (PG). Last, cardiolipin synthase catalyzes the synthesis of cardiolipin by transferring a phosphatidyl group from a second CDP-diacylglycerol to PG. It requires a divalent metal cation cofactor.

Proteins
Glycerol-3-phosphate dehydrogenase [NAD(+)], cytoplasmic (GPD1, P21695); 1-Acyl-sn-glycerol-3-phosphate acyltransferase epsilon (AGPAT5, Q9NUQ2); Phosphatidate cytidylyltransferase 2 (CDS2, O95674); CDP-diacylglycerol--glycerol-3-phosphate 3-phosphatidyltransferase, mitochondrial (PGS1, Q32NB8); Phosphatidylglycerophosphatase and protein-tyrosine phosphatase 1 (PTPMT1, Q8WUK0); Cardiolipin synthase (CRLS1, Q9UJA2); Glycerol-3-phosphate acyltransferase

Genes in the diagram
GPAM

Metabolites
CDP-DG(18:0/18:0); Coenzyme A; Cytidine monophosphate; Cytidine triphosphate; Dihydroxyacetone phosphate; Glycerol 3-phosphate; Heptadecanoyl-CoA; Hydrogen Ion; LysoPA(18:0/0:0); NAD; NADH; PA(18:0/18:0); PG(16:0/16:0); PGP(18:0/18:0); Phosphate; Pyrophosphate; Stearoyl-CoA; Water

Reactions among these elements
1. Dihydroxyacetone phosphate + NADH => Glycerol 3-phosphate + NAD; enzyme: Glycerol-3-phosphate dehydrogenase [NAD(+)], cytoplasmic (GPD1)
2. Stearoyl-CoA + Glycerol 3-phosphate => Coenzyme A + LysoPA(18:0/0:0); enzyme: Glycerol-3-phosphate acyltransferase (GPAM), glycerol-3-phosphate acyltransferase
3. LysoPA(18:0/0:0) + Stearoyl-CoA => PA(18:0/18:0) + Coenzyme A; enzyme: 1-Acyl-sn-glycerol-3-phosphate acyltransferase epsilon (AGPAT5)
4. Cytidine triphosphate + PA(18:0/18:0) => Pyrophosphate + CDP-DG(18:0/18:0); enzyme: Phosphatidate cytidylyltransferase 2 (CDS2)
5. CDP-DG(18:0/18:0) + Glycerol 3-phosphate => PGP(18:0/18:0) + Cytidine monophosphate; enzyme: CDP-diacylglycerol--glycerol-3-phosphate 3-phosphatidyltransferase, mitochondrial (PGS1)

References
PMID 16678169, PMID 21173190, PMID 22409430, PMID 16460752, PMID 24549054, PMID 7772607, PMID 14702039, PMID 17974005